ROS detoxification in Brevibacillus brevis NBRC 100599
Subsystem of AGORA2 Brevibacillus brevis NBRC 100599, a genome-scale metabolic model of Brevibacillus brevis NBRC 100599, version 2.01. It holds 3 reactions and 11 genes.

1. Superoxide Dismutase (SPODM), EC 1.15.1.1
   2 H+ + 2 superoxide → Hydrogen peroxide + O2  (cytosol)
   Genes: (g.1051.peg.142 or g.1051.peg.2792) or g.1051.peg.581 or g.1051.peg.5185

2. hydrogen peroxide reductase (thioredoxin) (THIORDXi), EC 1.11.1.7
   Hydrogen peroxide + Reduced thioredoxin → 2 H2O + Oxidized thioredoxin  (cytosol)
   Genes: g.1051.peg.702 or g.1051.peg.5285 or g.1051.peg.695 or g.1051.peg.1792 or g.1051.peg.2430

3. Hydrogen-Peroxide:Hydrogen-Peroxide Oxidoreductase Ec:1.11.1.6 (r0010)
   2 Hydrogen peroxide → 2 H2O + O2  (cytosol)
   Genes: (g.1051.peg.2508 or g.1051.peg.2171) or (g.1051.peg.2171 or g.1051.peg.2508)

Genes: g.1051.peg.142, g.1051.peg.2792, g.1051.peg.581, g.1051.peg.5185, g.1051.peg.702, g.1051.peg.5285, g.1051.peg.695, g.1051.peg.1792, g.1051.peg.2430, g.1051.peg.2508, g.1051.peg.2171